1639133.19 (emmamglass/ProbioticsAndWomensHealth): Reactions with no subsystem
Organism: Citrobacter portucalensis
125 reactions and 228 genes.
Gene identifiers with a prefix, such as mpy:Mpsy_1340, appear to be sequence matches in KEGG and can belong to other species.

reaction | equation | compartment | EC | gene rule | PMID
rxn26310_c: Pled | 2 GTP <=> cdiGMP + 2 PPi + 2 H+ | cytosol | 2.7.7.65 | mpy:Mpsy_1340 or cpot:FOB25_06155 or ati:AL072_08610 or seds:AAY24_11500 or afw:Anae109_2257 or pleo:OHA_1_00566 or rhl:LPU83_1686 or cfus:CYFUS_006883 or cfus:CYFUS_004384 or pgo:FSB84_16470 or cpot:FOB25_00120 or acp:A2cp1_2397 or cpot:FOB25_01660 or pre:PCA10_12020 or tjr:TherJR_1765 or fln:FLA_1421 or acp:A2cp1_2585 or cap:CLDAP_13880 or ecli:ECNIH5_09405 or cvc:BKX93_14985 or paco:AACT_2886 or wsu:WS0414 or tjr:TherJR_0424 or deu:DBW_1368 or rpod:E0E05_07375 or rlb:RLEG3_17340 or talb:FTW19_03775 or aar:Acear_0873 or rcp:RCAP_rcc02634 or mbu:Mbur_2108 or cpaf:C6V80_04745 or eclg:EC036_18640 or fgg:FSB75_09435 or ppsc:EHS13_20670 or cro:ROD_15461 or gph:GEMMAAP_03145 or swo:Swol_0600 | -
rxn26073_c: Phosphodiesterase (Misleading) | H2O + cdiGMP <=> 5'-Phosphoguanylyl(3'->5')guanosine + H+ | cytosol | 3.1.4.52 | esc:Entcl_0775 or efe:EFER_1580 or elh:ETEC_4447 or mad:HP15_p187g91 or kna:B0W47_00985 or van:VAA_03252 or ect:ECIAI39_4563 or keu:S101446_02025 or pzu:PHZ_c0552 or eun:UMNK88_pEnt24 or vqi:CCZ37_04540 or end:A4308_12515 or kor:AWR26_15100 | -
rxn16221_c: CTP:tRNA cytidylyltransferase | CTP + tRNA with a 3' cytidine <=> tRNA with a 3' CC + PPi + H+ | cytosol | 2.7.7.72 | cpot:FOB25_14935 or bba:Bd1820 | -
rxn16223_c: ATP:tRNA adenylyltransferase | tRNA with a 3' CC + ATP <=> tRNA with a 3' CCA end + PPi + H+ | cytosol | 2.7.7.72 | cpot:FOB25_14935 or bba:Bd1820 | -
rxn13976_c: tRNA containing 5-carboxymethylaminomethyl-2-thiouridine:oxygenoxidoreductase | tRNA containing cnm5s2U + H2O + O2 <=> Glyoxalate + tRNA containing 5-aminomethyl-2-thiouridine + H2O2 | cytosol | 1.5.3.- | cpot:FOB25_18670 | -
rxn14216_c: S-adenosyl-L-methionine:tRNA 5-methylaminomethyl-2-thiouridinemethyltransferase | tRNA containing 5-aminomethyl-2-thiouridine + S-Adenosyl-L-methionine <=> tRNA containing 5-methylaminomethyl-2-thiouridylate + S-Adenosyl-homocysteine + H+ | cytosol | 2.1.1.61 | cpot:FOB25_18670 | -
rxn04051_c: precorrin-6Y C5,15-methyltransferase (decarboxylating) | Cobalt-precorrin 6B + 2 S-Adenosyl-L-methionine <=> Cobalt-precorrin 8 + CO2 + 2 S-Adenosyl-homocysteine + H+ | cytosol | 2.1.1.132 | cpot:FOB25_20570 or cpot:FOB25_20575 or eav:EH197_13965 | -
rxn15833_c: 2-dehydro-L-idonate:NADP+ 5-oxidoreductase | 2-Dehydro-D-galactonate + NADP <=> 2,5-diketo-D-gluconate + NADPH + H+ | cytosol | 1.1.1.274 | halr:EFA46_003105 or cpot:FOB25_15115 or cpot:FOB25_00295 or cceu:CBR64_05595 | -
rxn14399_c: N-acyl-L-homoserine-lactone lactonohydrolase | N-Acyl-L-homoserine lactone + H2O <=> N-Acyl-L-homoserine + H+ | cytosol | 3.1.1.81 | stre:GZL_07793 | -
rxn34626_c: (S)-2-Acetolactate pyruvate-lyase (carboxylating) | 2-Hydroxyethyl-ThPP + Pyruvate <=> (2S)-2-hydroxy-2-methyl-3-oxobutanoate + TPP | cytosol | 2.2.1.6 | cfd:CFNIH1_10100 or cpot:FOB25_11145 or rub:GBA63_11955 or cpot:FOB25_11540 or msa:Mycsm_04004 or cbra:A6J81_16965 or cbra:A6J81_17420 or cpot:FOB25_07245 | -
rxn31792_c: (S)-2-Aceto-2-hydroxybutanoate pyruvate-lyase (carboxylating) | 2-Oxobutyrate + 2-Hydroxyethyl-ThPP <=> 2-Aceto-2-hydroxybutanoate + TPP | cytosol | 2.2.1.6 | cfd:CFNIH1_10100 or cpot:FOB25_11145 or rub:GBA63_11955 or cpot:FOB25_11540 or msa:Mycsm_04004 or cbra:A6J81_16965 or cbra:A6J81_17420 or cpot:FOB25_07245 | -
rxn33391_c: 2-Acetolactate pyruvate-lyase (carboxylating) | Pyruvate + 2-Hydroxyethyl-ThPP <=> TPP + ALCTT | cytosol | 2.2.1.6 | cfd:CFNIH1_10100 or cpot:FOB25_11145 or rub:GBA63_11955 or cpot:FOB25_11540 or msa:Mycsm_04004 or cbra:A6J81_17420 or cpot:FOB25_07245 | -
rxn31228_c: Alpha-Amylase, Amy3, Putative / 1,4-Alpha-D-Glucan Glucanohydrolase, Putative | Starch <=> Dextrin | cytosol | 3.2.1.1 | cpot:FOB25_20820 or cpot:FOB25_12170 | -
rxn15078_c: 6-Phospho-Beta-D-Glucosyl-(1->4)-D-Glucose 6-Phosphoglucohydrolase | cellobiose 6-phoshate + H2O <=> beta-D-Glucose + beta-D-Glucose 6-phosphate | cytosol | 3.2.1.86 | cpot:FOB25_15745 or cpot:FOB25_16695 or cyo:CD187_13555 or cpot:FOB25_11620 or cpot:FOB25_18010 | -
rxn35454_c: (FeFe)-hydrogenase | 2 Reducedferredoxin + 2 H+ <=> 2 Oxidizedferredoxin + H2 | cytosol | 1.12.7.2, 1.12.99.- | thg:TCELL_1277 or emi:Emin_1130 or abi:Aboo_0673 | -
rxn35488_c: Hydrogen-sulfide:ferredoxin oxidoreductase | 7 H+ + Selenite + 6 Reducedferredoxin <=> 3 H2O + Selenide + 6 Oxidizedferredoxin | cytosol | 1.8.7.1 | ppn:Palpr_1617 | -
rxn06485_c: tRNA-guanine:queuine tRNA-ribosyltransferase | Base Q + tRNA guanine <=> tRNA queuine + Guanine | cytosol | 2.4.2.29 | cfd:CFNIH1_12120 or psf:PSE_3210 | -
rxn33241_c: O3-Acetyl-L-serine acetate-lyase (adding hydrogen sulfide) | H2S2O3 + O-Acetyl-L-serine + trdrd <=> Sulfite + L-Cysteine + Acetate + H+ + trdox | cytosol | 2.5.1.47, 2.5.1.49 | cbra:A6J81_24250 or cpot:FOB25_05530 or mgy:MGMSRv2__0393 or pfla:Pflav_073950 | -
rxn06694_c: Acetate:citrate-(pro-3S)-lyase(thiol-form) ligase (AMP-forming) | Citrate (pro-3S)-lyase (thiol form) + Acetate + ATP <=> Citrate (pro-3S)-lyase (acetyl form) + AMP + PPi + H+ | cytosol | 6.2.1.22 | cyo:CD187_17130 | -
rxn00265_c: Citrate Oxaloacetate-Lyase (Forming Acetate From The Pro-S Carboxymethyl Group Of Citrate) | Citrate <=> Acetate + Oxaloacetate | cytosol | 4.1.3.6 | cyo:CD187_17140 or cyo:CD187_17145 or cfd:CFNIH1_13255 | -
rxn14087_c: acetyl-[acyl-carrier-protein]: malonateS-[acyl-carrier-protein]transferase | Malonate + H+ + Acetyl-ACP <=> Acetate + Malonyl-acyl-carrierprotein- | cytosol | 2.3.1.187 | cpot:FOB25_13230 | -
rxn31408_c: Hydrogen Sulfide Nadp Oxidoreductase | 3 H2O + NADP + H2S <=> NADPH + 5 H+ + Sulfite | cytosol | - | cpot:FOB25_16325 or aes:C2U30_08740 or nci:NCTC10296_00715 or cpot:FOB25_16330 | -
rxn32907_c: O-Succinylhomoserine (Thiol)-Lyase | L-Cysteine + O-Succinyl-L-homoserine => Cystathionine + Succinate + H+ | cytosol | 2.5.1.48 | cpot:FOB25_10250 | -
protein_rxn: Protein biosynthesis | 0.5 L-Alanine + 0.25 L-Arginine + 0.5 L-Asparagine + 0.5 L-Aspartate + 0.05 L-Cysteine + 0.25 L-Glutamine + 0.5 L-Glutamate + 0.5 Glycine + 0.05 L-Histidine + 0.5 L-Isoleucine + 0.5 L-Leucine + 0.5 L-Lysine + 0.25 L-Methionine + 0.5 L-Phenylalanine + 0.25 L-Proline + 0.5 L-Serine + 0.5 L-Threonine + 0.05 L-Tryptophan + 0.25 L-Tyrosine + 0.5 L-Valine + H2O + 20 ATP => Protein biosynthesis + 20 ADP + 20 Phosphate | cytosol | - | - | -
biomass_GmPos: Biomass Reaction | 0.4 Protein biosynthesis + 0.15 RNA transcription + 0.05 DNA replication + 0.05 Lipid + 0.2 Cell Wall polymer + 0.2 Cofactor Pool + 20 H2O + 20 ATP => Biomass + 20 ADP + 20 Phosphate | cytosol | - | - | -
rxn16334_c: menaquinol:O2 oxidoreductase (H+-transporting) | O2 + 2 Menaquinol <=> 2 H2O + 2 mql7 | cytosol | 1.10.3.12 | kyr:CVV65_10440 or anx:ACH33_00660 or pvo:PVOR_12300 or aac:Aaci_0661 | -
rxn15544_c: R05659 | 2-Inosose => D-2,3-Diketo 4-deoxy-epi-inositol + H2O | cytosol | - | bson:S101395_04961 or cpot:FOB25_17245 | -
rxn05048_c: deoxycholoyl-CoA hydrolase | Deoxycholoyl-CoA + H2O => Deoxycholate + CoA + H+ | cytosol | 3.1.2.26 | ag:ACF20987 | -
rxn32605_c: dTDPglucose 4-epimerase | dTDPglucose <=> dTDP-galactose | cytosol | 5.1.3.2 | tce:A3L02_01685 or palg:HFP57_15710 or cyo:CD187_16415 or cpot:FOB25_17090 | -
rxn14132_c: [enzyme]-S-sulfanylcysteine:tRNA-uridine sulfurtransferase(ATP-hydrolysing) | tRNA uridine + C15812 + ATP <=> tRNA containing s2U + C15811 + PPi + AMP | cytosol | 2.8.1.4 | cbra:A6J81_06530 or rxy:Rxyl_1354 | -
rxn00671_c: 2-Methyl-3-oxopropanoate:NAD+ oxidoreductase (CoA-propanoylating) | 3-Oxo-2-methylpropanoate + NAD + CoA <=> NADH + CO2 + Propionyl-CoA | cytosol | 1.2.1.27 | cpot:FOB25_17205 | -
rxn34191_c: Acylphosphatase | H2O + 1,3-Bisphospho-D-glycerate => Phosphate + H+ + 3-Phosphoglycerate | cytosol | 3.6.1.7 | pecq:AD017_30410 or cpot:FOB25_02925 | -
rxn16581_c: GDP-mannose:D-Glc-beta-(1->4)-Glc-alpha-1-diphospho-ditrans,octacis-undecaprenol 3-alpha-mannosyltransferase | D-Glc-beta-(1->4)-Glc-alpha-1-diphospho-ditrans,octacis-undecaprenol + GDP-mannose <=> GDP + D-Man-alpha-(1->3)-D-Glc-beta-(1->4)-D-Glc-alpha-1-diphospho-ditrans,octacis-undecaprenol | cytosol | 2.4.1.252 | hmc:HYPMC_1765 | -
rxn16580_c: UDP-glucuronate:D-Man-alpha-(1->3)-D-Glc-beta-(1->4)-D-Glc-alpha-1-diphospho-ditrans,octacis-undecaprenol beta-1,2-glucuronyltransferase | D-Man-alpha-(1->3)-D-Glc-beta-(1->4)-D-Glc-alpha-1-diphospho-ditrans,octacis-undecaprenol + UDPglucuronate <=> D-GlcA-beta-(1->2)-D-Man-alpha-(1->3)-D-Glc-beta-(1->4)-D-Glc-alpha-1-diphospho-ditrans,octacis-undecaprenol + UDP | cytosol | 2.4.1.264 | aace:A0U92_11530 | -
rxn32425_c: Cyanoglycoside glucohydrolase | Cyanoglycoside + H2O <=> Cyanohydrin + D-Glucose | cytosol | 3.2.1.21 | cpot:FOB25_19560 or now:GBF35_11770 or noa:BKM31_32915 | -
rxn29965_c: B-Galactosidase | D-Glucose + Galactose => LACT + H2O | cytosol | 3.2.1.108, 3.2.1.23 | pmw:B2K_29645 or cpot:FOB25_14495 or kpnk:BN49_2708 or cpot:FOB25_06110 or lrs:PX52LOC_03356 | -
rxn11663_c: 4-(phosphonooxy)threonine:NAD oxidoreductase | NAD + 4-(Phosphonooxy)-threonine => NADH + CO2 + 3-Amino-2-oxopropyl phosphate | cytosol | 1.1.1.262 | bfz:BAU07_08960 or cpot:FOB25_07380 or rhj:HZY79_12550 | -
rxn03372_c: ATP:adenylylsulfate 3'-phosphotransferase | Adenylylselenate + ATP <=> 3'-Phosphoadenylylselenate + ADP + H+ | cytosol | 2.7.1.25 | rop:ROP_09870 or cpot:FOB25_16360 or rpe:RPE_1761 or alus:STSP2_00020 or sno:Snov_3279 or bju:BJ6T_83700 | -
rxn35518_c: Aconitate Hydratase, Glyoxysome | Citrate <=> Isocitrate | cytosol | 4.2.1.3 | cpot:FOB25_22470 or hyf:DTO96_101282 or cpot:FOB25_07025 | -
rxn06429_c: NADH:(quinone-acceptor) oxidoreductase | Vitamin K + NADH + H+ <=> Reduced Vitamin K + NAD | cytosol | 1.6.5.2 | rsp:RSP_3025 or dgi:Desgi_2643 or cpot:FOB25_08750 or dat:HRM2_16600 or mrm:A7982_12621 or ncn:BZZ01_16035 or cpot:FOB25_02780 or esj:SJ05684_b55300 | -
rxn03282_c: rxn03282 | 5beta-Cholestane-3alpha,7alpha,26-triol + NAD <=> 3alpha,7alpha-Dihydroxy-5beta-cholestan-26-al + NADH + H+ | cytosol | 1.1.1.1 | cif:AL515_02150 or trb:HB776_05105 or atu:Atu1595 or reh:H16_B1699 | -
rxn34789_c: glutathione-disulfide reductase | NADH + H+ + Oxidized glutathione <=> NAD + 2 GSH | cytosol | 1.8.1.7 | cpot:FOB25_12450 or llm:llmg_2331 | -
rxn02875_c: N-Acetylmuramoyl-Ala amidohydrolase | N-Acetylmuramoyl-Ala + H2O <=> N-Acetyl-D-muramoate + L-Alanine | cytosol | 3.5.1.28 | sscu:CEP64_13650 or tmo:TMO_c0251 or roc:HF520_02550 or asm:MOUSESFB_0218 or cpot:FOB25_08940 or cbra:A6J81_24140 or srq:SR187_6300 or cth:Cthe_0605 or cpot:FOB25_16100 or jeh:EJN90_06415 or sgl:SG0100 | -
rxn15882_c: ATP:N-acetyl-D-glucosamine 1-phosphotransferase | ATP + N-Acetyl-beta-D-glucosamine <=> 2-acetamido-2-deoxy-1-O-phosphonato-alpha-D-glucopyranose + ADP + H+ | cytosol | 2.7.1.162 | mbas:ALGA_0544 or eak:EKH55_3306 | -
rxn16520_c: UDP-N-acetyl-D-glucosamine:protein-O-beta-N-acetyl-D-glucosaminyl transferase | [Protein]-L-serine + UDP-N-acetylglucosamine <=> [Protein]-3-O-(N-acetyl-D-glucosaminyl)-L-serine + UDP | cytosol | 2.4.1.255 | aba:Acid345_4728 or puf:UFO1_2904 or bgm:CAL15_08045 | -
rxn33497_c: Fructokinase | ATP + D-Fructose <=> ADP + H+ + D-fructose-6-phosphate | cytosol | 2.7.1.1, 2.7.1.4 | cpot:FOB25_05860 or cpot:FOB25_10795 or cpot:FOB25_22030 | -
rxn01684_c: Purine-Nucleoside:Phosphate Ribosyltransferase | Purine + Ribose 1-phosphate => Nebularine + Phosphate | cytosol | 2.4.2.1 | cyo:CD187_14930 or apv:Apar_0977 or sty:STY4921 | -
rxn03272_c: 4-Carboxy-4-hydroxy-2-oxoadipate hydro-lyase | 4-Carboxy-4-hydroxy-2-oxoadipate <=> 4-Carboxy-2-oxo-3-hexenedioate + H2O | cytosol | 4.2.1.80 | ebw:BWG_0239 or cpot:FOB25_06045 | -
rxn32810_c: 3'(2'),5'-BISPHOSPHATE-NUCLEOTIDASE-RXN | H2O + Adenosine 3-5-bisphosphate => Phosphate + AMP | cytosol | 3.1.3.7 | cyo:CD187_21445 or dal:Dalk_2742 or kst:KSMBR1_2007 or gau:GAU_2449 or cpot:FOB25_22420 | -
rxn06741_c: Udp-N-Acetyl-D-Galactosamine:D-Glucuronyl-N-Acetyl-1,3-Beta-D-Galactosaminylproteoglycan Beta-1,4-N-Acetylgalactosaminyltransferase | D-Glucuronyl-N-acetyl-1,3-beta-D-galactosaminylproteoglycan + UDP-N-acetyl-D-galactosamine <=> N-Acetyl-beta-D-galactosaminyl-1,4-beta-D-glucuronyl-N-acetyl-1,3- beta-D-galactosaminylproteoglycan + UDP | cytosol | 2.4.1.175 | this:HZT40_01845 or fbl:Fbal_0446 | -
rxn16623_c: 4-amino-4-deoxy-alpha-L-arabinopyranosyl ditrans,octacis-undecaprenyl phosphate:KDO2-lipid A 4-amino-4-deoxy-alpha-L-arabinopyranosyltransferase | Undecaprenyl phosphate alpha-L-Ara4N + kdo2-lipid a <=> alpha-Kdo-(2->4)-alpha-Kdo-(2->6)-[4-P-L-Ara4N]-lipid A + (2Z,6Z,10Z,14Z,18Z,22Z,26Z,30Z,34E,38E)-3,7,11,15,19,23,27,31,35,39,43-undecamethyltetratetraconta-2,6,10,14,18,22,26,30,34,38,42-undecaen-1-yl phosphate | cytosol | 2.4.2.43 | cpot:FOB25_18980 | -
rxn22826_c: Undecaprenyl Phosphate-Alpha-L-Ara4N Transferase | Lipid IV(A) + Undecaprenyl phosphate alpha-L-Ara4N <=> Lipid IIA + (2Z,6Z,10Z,14Z,18Z,22Z,26Z,30Z,34E,38E)-3,7,11,15,19,23,27,31,35,39,43-undecamethyltetratetraconta-2,6,10,14,18,22,26,30,34,38,42-undecaen-1-yl phosphate | cytosol | 2.4.2.43 | cpot:FOB25_18980 | -
rxn22827_c: Undecaprenyl Phosphate-Alpha-L-Ara4N Transferase | kdo2-lipid iva + Undecaprenyl phosphate alpha-L-Ara4N <=> 4'-alpha-L-Ara4N-alpha-KDO-(2->4)-alpha-KDO-(2->6)-lipid IVA + (2Z,6Z,10Z,14Z,18Z,22Z,26Z,30Z,34E,38E)-3,7,11,15,19,23,27,31,35,39,43-undecamethyltetratetraconta-2,6,10,14,18,22,26,30,34,38,42-undecaen-1-yl phosphate | cytosol | 2.4.2.43 | cpot:FOB25_18980 | -
rxn16485_c: UDP-glucose:ditrans,octacis-undecaprenyl-phosphate glucose phosphotransferase | (2Z,6Z,10Z,14Z,18Z,22Z,26Z,30Z,34E,38E)-3,7,11,15,19,23,27,31,35,39,43-undecamethyltetratetraconta-2,6,10,14,18,22,26,30,34,38,42-undecaen-1-yl phosphate + UDP-glucose <=> alpha-D-Glucopyranosyl-diphospho-ditrans,octacis-undecaprenol + UMP | cytosol | 2.7.8.31 | psu:Psesu_2996 | -
rxn31424_c: Geranylgeranyl Reductase | Geranylgeranyl diphosphate + NADPH + 5 H+ <=> NADP + Phytyl diphosphate | cytosol | - | mbj:KQ51_00171 or cij:WG74_05085 | -
rxn34775_c: Melibiose Galactohydrolase (Glc-A) | H2O + Melibiose <=> Galactose + ALPHA-D-GLUCOSE | cytosol | - | cpot:FOB25_09240 | -
rxn06522_c: Monocarboxylic acid amide amidohydrolase | Monocarboxylic acid amide + H2O <=> NH3 + Carboxylic acid | cytosol | 3.5.1.4 | lagg:B0E33_10030 or vei:Veis_0353 | -
rxn28381_c: Histidinol dehydrogenase | H2O + 2 NAD + L-Histidinol <=> 2 NADH + 3 H+ + L-Histidine | cytosol | 1.1.1.23 | cpot:FOB25_20360 | -
rxn06817_c: (5-L-Glutamyl)-Peptide:Se-Methylselenocysteine 5-Glutamyltransferase | Se-Methylselenocysteine + (5-L-Glutamyl)-peptide <=> 5-L-Glutamyl-Se-methylselenocysteine + Peptide | cytosol | 2.3.2.2 | cpot:FOB25_12805 | -
rxn31675_c: gamma-glutamyltranspeptidase family protein | Leukotriene C4 + H2O <=> LTD4 + 2-Aminoglutaric acid | cytosol | 2.3.2.2 | cpot:FOB25_12805 | -
rxn31443_c: Gamma Glutamyl Beta Aminopropiononitrile Amidohydrolase | 2-Aminoglutaric acid + H+ + L-3-Cyanoalanine => gamma-Glutamyl-3-aminopropiononitrile + H2O + CO2 | cytosol | - | cpot:FOB25_12805 | -
rxn16323_c: ethanol:quinone oxidoreductase | Ethanol + Q <=> Acetaldehyde + QH2 | cytosol | 1.1.5.5 | cpot:FOB25_00840 | -
rxn02030_c: Acetaldehyde oxime hydro-lyase | Aldoxime <=> R-CN + H2O | cytosol | 4.99.1.5 | noh:G5V57_16060 | -
rxn31397_c: Methanol Hydrogen Peroxide Oxidoreductase | H2O2 + Methanol => Formaldehyde + 2 H2O | cytosol | 1.11.1.21, 1.11.1.6, 1.11.1.7 | cpot:FOB25_10235 or cpot:FOB25_01325 | -
rxn03431_c: rxn03431 | NA 1986 + Pyrroloquinoline-quinone => PQQH2 + 2-Propyn-1-al | cytosol | 1.1.2.8 | sacg:FDZ84_00605 | -
rxn38078_c: Dihydrolipoamide Dehydrogenase | NAD + Dihydrolipoamide <=> NADH + H+ + Lipoamide | cytosol | 1.8.1.4 | cbra:A6J81_12800 | -
rxn30541_c: 3-Methyl-2-Oxobutanoate:Lipoamide Oxidoreductase(Decarboxylating And Acceptor-2-Methylpropanoylating) | 3-Methyl-2-oxobutanoate + Lipoamide + H+ => S-(2-Methylpropionyl)-dihydrolipoamide + CO2 | cytosol | 1.2.4.4 | sta:STHERM_c19760 | -
rxn31250_c: 2-oxoisovalerate dehydrogenase, putative / 3-methyl-2-oxobutanoate dehydrogenase, putative / branched-chain alpha-keto acid dehydrogenase E1 alpha subunit, putative | 2-Oxo-3-methylvalerate + H+ + Lipoamide <=> S-(2-Methylbutanoyl)-dihydrolipoamide + CO2 | cytosol | 1.2.4.4 | sta:STHERM_c19760 | -
rxn38276_c: PYRUVATEDECARB-RXN | Pyruvate + H+ + Lipoamide => S-Acetyldihydrolipoamide + CO2 | cytosol | 1.2.4.1 | cpot:FOB25_07060 | -
rxn35355_c: Glucose 6-Phosphate Dehydrogenase (G6P-A) | NADP + 6-O-phosphonato-alpha-D-glucopyranose <=> NADPH + H+ + 6-phospho-D-glucono-1-5-lactone | cytosol | 1.1.1.49 | cyo:CD187_09935 | -
rxn31394_c: Udp Glucose Nad 6 Oxidoreductase | H2O + NAD + UDP-glucose => NADH + 4 H+ + UDPglucuronate | cytosol | - | cpot:FOB25_20305 or cpot:FOB25_20315 | -
rxn07241_c: Alpha-D-Glucuronate:N-Acetyl-Beta-D-Galactosaminyl-(1->4)-Beta-D-Glucuronosyl-Proteoglycan 3-Beta-Glucuronosyltransferase | N-Acetyl-beta-D-galactosaminyl-(1->4)-beta-D- glucuronosylproteoglycan + UDPglucuronate <=> beta-D-Glucuronosyl-(1->3)-N-acetyl-beta-D-galactosaminyl-(1->4)- beta-D-glucuronosylproteoglycan + UDP | cytosol | 2.4.1.226 | this:HZT40_01845 or fbl:Fbal_0446 | -
rxn20161_c: Malate Oxidase | O2 + L-Malate => H2O2 + Oxaloacetate | cytosol | 1.1.3.3 | cpot:FOB25_19140 | -
rxn31437_c: Nicotinate Nucleotide Pyrophosphate Phosphoribosyltransferase Carboxylating | H+ + 5 PRPP + 3 Quinolinate => 6 PPi + 13 CO + 3 Nicotinate ribonucleotide | cytosol | - | cyo:CD187_19985 or sye:Syncc9902_2135 | -
rxn31476_c: R05617_c | 14 Farnesylfarnesylgeraniol + 37 1-4-Dihydroxy-2-naphthoate <=> 27 CO2 + 14 PPi + 135 H+ + 47 2dmmq7 | cytosol | - | cbra:A6J81_16070 | -
rxn12059_c: Plastoquinol:oxidized-plastocyanin oxidoreductase | Plastoquinol-9 + 2 Oxidized plastocyanin <=> Plastoquinone A + 2 Reduced plastocyanin + 2 H+ | cytosol | 1.10.9.1 | glp:Glo7428_5108 | -
rxn11995_c: Plastoquinol:oxidized-plastocyanin oxidoreductase | Plastoquinol-1 + 2 Oxidized plastocyanin <=> Plastoquinone-1 + 2 H+ + 2 Reduced plastocyanin | cytosol | 1.10.9.1 | glp:Glo7428_5108 | -
rxn37889_c: 1.3.1.10-RXN | Acyl-[acyl-carrier protein] + NADP <=> trans-2,3-Dehydroacyl-[acyl-carrier protein] + NADPH + H+ | cytosol | 1.3.1.10, 1.3.1.104, 1.3.1.39 | cpot:FOB25_22545 | -
rxn31528_c: Protein N6 Octanoyl Lysine Sulfur Sulfurtransferase | 2 S + S-Adenosyl-L-methionine + Protein N6-(octanoyl)lysine <=> L-Methionine + H+ + 5'-Deoxyadenosine + Protein N6-(lipoyl)lysine | cytosol | - | cbra:A6J81_09930 | -
rxn01285_c: (R,R)-Tartrate Carboxy-Lyase (D-Glycerate-Forming) | H+ + Tartrate => CO2 + Glycerate | cytosol | 4.1.1.73 | cpot:FOB25_21795 | -
rxn03264_c: Atp:L-Selenomethione S-Adenosyltransferase | H2O + ATP + Selenomethionine <=> Se-Adenosylselenomethionine + Phosphate + PPi + H+ | cytosol | 2.5.1.6 | cyo:CD187_04110 | -
rxn34879_c: diacylglycerol kinase (n-C16:0) | 1,2-Diacyl-sn-glycerol dihexadecanoyl + ATP <=> 1,2-dihexadecanoyl-sn-glycerol 3-phosphate + ADP | cytosol | 2.7.1.107 | - | -
rxn09126_c: Phospholipase A1 (phosphatidate, n-C16:0) (periplasm) | H2O + 1,2-dihexadecanoyl-sn-glycerol 3-phosphate <=> 2-hexadecanoyl-sn-glycerol 3-phosphate + H+ + Palmitate | cytosol | 3.1.1.32 | - | -
rxn08820_c: Lysophospholipase L2 (2-acylglycerophosphotidate, n-C16:0) | H2O + 2-hexadecanoyl-sn-glycerol 3-phosphate <=> 2 H+ + Glycerol-3-phosphate + Palmitate | cytosol | 3.1.1.5 | - | -
rxn09109_c: Phosphatidylglycerol synthase (n-C14:0) | CDP-1,2-ditetradecanoylglycerol + Glycerol-3-phosphate <=> Phosphatidylglycerophosphate ditetradecanoyl + CMP | cytosol | 2.7.8.5 | - | -
lipid_rxn: Lipid composition | 0.005 Phosphatidylglycerophosphate ditetradecanoyl + 0.005 Phosphatidylglycerophosphate dihexadecanoyl + 0.005 Phosphatidylglycerol dioctadecanoyl + 0.005 Diglucosyl-1,2 dipalmitoylglycerol + 0.005 Diglucosyl-1,2 dimyristoylglycerol + 0.005 Monoglucosyl-1,2 dipalmitoylglycerol + 0.005 Monoglucosyl-1,2 dimyristoylglycerol => Lipid | cytosol | - | - | -
rxn08822_c: Lysophospholipase L2 (2-acylglycerophosphotidate, n-C18:0) | 2-octadecanoyl-sn-glycerol 3-phosphate + H2O <=> ocdca + 2 H+ + Glycerol-3-phosphate | cytosol | 3.1.1.5 | - | -
rxn09111_c: Phosphatidylglycerol synthase (n-C16:0) | CDP-1,2-dihexadecanoylglycerol + Glycerol-3-phosphate <=> Phosphatidylglycerophosphate dihexadecanoyl + CMP | cytosol | 2.7.8.5 | - | -
rxn10203_c: myristoyl-glycerol-3-phosphate O-acyltransferase | Glycerol-3-phosphate + Myristoyl-CoA <=> CoA + 1-tetradecanoyl-sn-glycerol 3-phosphate | cytosol | 2.3.1.15 | - | -
rxn10212_c: myristoyl-1-acylglycerol-3-phosphate O-acyltransferase | 1-tetradecanoyl-sn-glycerol 3-phosphate + H+ + Myristoyl-CoA <=> CoA + 1,2-ditetradecanoyl-sn-glycerol 3-phosphate | cytosol | 2.3.1.51 | - | -
rxn08295_c: diacylglycerol kinase (n-C14:0) | ATP + 1,2-Diacyl-sn-glycerol ditetradecanoyl <=> 1,2-ditetradecanoyl-sn-glycerol 3-phosphate + ADP | cytosol | 2.7.1.107 | - | -
rxn08200_c: CDP-Diacylglycerol pyrophostatase (n-C14:0) | CDP-1,2-ditetradecanoylglycerol + H2O <=> CMP + H+ + 1,2-ditetradecanoyl-sn-glycerol 3-phosphate | cytosol | 3.6.1.26 | - | -
rxn09128_c: Phospholipase A1 (phosphatidate, n-C18:0) (periplasm) | 1,2-dioctadecanoyl-sn-glycerol 3-phosphate + H2O <=> H+ + ocdca + 2-octadecanoyl-sn-glycerol 3-phosphate | cytosol | 3.1.1.32 | - | -
rxn08309_c: CDP-diacylglycerol synthetase (n-C16:0) | CTP + 1,2-dihexadecanoyl-sn-glycerol 3-phosphate <=> PPi + H+ + CDP-1,2-dihexadecanoylglycerol | cytosol | 2.7.7.41 | - | -
rxn10280_c: palmitoyl-UDP-glucosyltransferase (monoglucosyl) | UDP-glucose + 1,2-Diacyl-sn-glycerol dihexadecanoyl <=> Monoglucosyl-1,2 dipalmitoylglycerol + UDP | cytosol | - | - | -
rxn10271_c: palmitoyl-UDP-glucosyltransferase (diglucosyl) | UDP-glucose + Monoglucosyl-1,2 dipalmitoylglycerol <=> Diglucosyl-1,2 dipalmitoylglycerol + UDP | cytosol | - | - | -
peptidoglycan_rxn: Peptidoglycan synthesis | Undecaprenyl-diphospho-N-acetylmuramoyl-(N-acetylglucosamine)-L-alanyl-gamma-D-glutamyl-L-lysyl-D-alanyl-D-alanine + Undecaprenyl-diphospho-N-acetylmuramoyl--N-acetylglucosamine-L-ala-D-glu-meso-2-6-diaminopimeloyl-D-ala-D-ala + 4 ATP + H2O => generic peptidoglycan (mass) + Bactoprenyl diphosphate + 0.5 D-Alanine + 4 ADP + 4 Phosphate | cytosol | - | - | -
GmNeg_cellwall: Gram negative cell wall biosynthesis | 0.05 generic peptidoglycan (mass) + 2 lipopolysaccharide (Ecoli) => Cell Wall polymer | cytosol | - | - | -
GmPos_cellwall: Gram positive cell wall biosynthesis | 0.05 Teichoic acid + 1.5 generic peptidoglycan (mass) => Cell Wall polymer | cytosol | - | - | -
rxn10281_c: myristoyl-UDP-glucosyltransferase (monoglucosyl) | 1,2-Diacyl-sn-glycerol ditetradecanoyl + UDP-glucose <=> UDP + Monoglucosyl-1,2 dimyristoylglycerol | cytosol | - | - | -
rxn10272_c: myristoyl-UDP-glucosyltransferase (diglucosyl) | Monoglucosyl-1,2 dimyristoylglycerol + UDP-glucose <=> Diglucosyl-1,2 dimyristoylglycerol + UDP | cytosol | - | - | -
rxn10088_c: Lipopolysaccharide synthesis (Ecoli) | 2 CDPethanolamine + 2 UDP-glucose + 4 H+ + 3 CMP-KDO + kdo2-lipid a + 3 ADP-L-glycero-D-manno-heptose <=> lipopolysaccharide (Ecoli) + 3 ADP + 2 UDP + 3 CMP + 2 CDP | cytosol | - | - | -
rna_rxn: RNA transcription | 0.5 CTP + 0.5 UTP + 2 ATP + 0.5 GTP + H2O => RNA transcription + 2 ADP + 2 Phosphate + PPi | cytosol | - | - | -
rxn08439_c: Decanoyl-Coa Hydrolase | H2O + Decanoyl-CoA => CoA + H+ + Decanoate | cytosol | 3.1.2.2 | - | -
rxn36480_c: Aldehyde Dehydrogenase [Nad(P)+] | (R)-(+)-Citronellal + H2O + NAD <=> Decanoate + NADH | cytosol | 1.2.1.5 | - | -
dna_rxn: DNA replication | dATP + 0.5 dCTP + TTP + 0.5 dGTP + 4 ATP + H2O => DNA replication + 4 ADP + 4 Phosphate + PPi | cytosol | - | - | -
teichoicacid_rxn: Teichoic acid biosynthesis | N-Acetyl-beta-D-mannosaminyl-1,4-N-acetyl-D- glucosaminyldiphosphoundecaprenol + CDPglycerol => Teichoic acid + CMP | cytosol | - | - | -
rxn12206_c: Malonate Carboxy-Lyase (Biotin-Independent/Biotin-Dependent) | H+ + Malonate => CO2 + Acetate | cytosol | 4.1.1.88, 4.1.1.89 | - | -
rxn18910_c: Sodium Pump | H2O [extracellular] + ATP [cytosol] + 2 K+ [extracellular] + 3 Na+ [extracellular] <=> ADP [cytosol] + Phosphate [cytosol] + H+ [cytosol] + 2 K+ [cytosol] + 3 Na+ [cytosol] | several | 3.6.3.9, 7.2.2.l | - | -
rxn09614_c: mevalonate kinase (utp) | UTP + Mevalonic acid <=> UDP + H+ + 5-phosphomevalonate | cytosol | - | - | -
rxn35958_c: alcohol dehydrogenase [NAD(P)+] | NAD + H+ + Fenchyl alcohol <=> NADH + (R)-(+)-Citronellal | cytosol | 1.1.1.71 | - | -
rxn09459_c: Palmitoyl-CoA desaturase (n-C16:0CoA -> n-C16:1CoA) | NADPH + O2 + 2 H+ + Palmitoyl-CoA <=> Hexadecenoyl-CoA + 2 H2O + NADP | cytosol | - | - | -
rxn09470_c: Fatty acid oxidation (double bond on even num. carbon), peroxisomal | 7 H2O + 7 NAD + NADPH + 7 O2 + 7 CoA + Hexadecenoyl-CoA <=> 7 NADH + NADP + 8 Acetyl-CoA + 7 H2O2 + 7 H+ | cytosol | - | - | -
rxn15875_c: acetyl-CoA:phosphinothricin N-acetyltransferase | L-2-Amino-4-(hydroxymethylphosphinyl)butanoate + Acetyl-CoA <=> N-Acetylphinothricin + CoA + H+ | cytosol | 2.3.1.183 | ag:CAA35093 or strc:AA958_19955 | -
rxn34705_c: Acetyl-Coa Carboxylase (Biotin-Dependent) | Carboxybiotin-carboxyl-carrier protein + Acetyl-CoA <=> Holo-[carboxylase] + Malonyl-CoA | cytosol | 6.4.1.2 | sty:STY2597 or cyo:CD187_19560 or cyo:CD187_07575 | -
rxn10029_c: B-Ketoacyl Synthetase (Octadecanoate) | 16 NADPH + Acetyl-CoA + 23 H+ + 8 Malonyl-CoA => 7 H2O + 16 NADP + 9 CoA + 8 CO2 + ocdca | cytosol | - | - | -
rxn34708_c: biotin carboxylase | ATP + H2CO3 + Holo-[carboxylase] <=> ADP + Phosphate + H+ + Carboxybiotin-carboxyl-carrier protein | cytosol | 6.3.4.14 | cfd:CFNIH1_03495 | -
cofactor_rxn: Cofactor Pool | 0.005 Na+ + 0.005 BIOT + 0.005 PAN + 0.005 Pyridoxol + 0.005 Folate + 0.005 Nicotinamide + 0.005 ABEE + 0.005 Riboflavin + 0.005 Thiamin + 0.005 Co2+ + 0.005 Mn2+ + 0.005 Mg + 0.005 Ca2+ + 0.005 Fe2+ + 0.005 K+ + 0.005 Cl- + 0.005 Acetyl-CoA + 0.0005 CoA + 0.0005 FAD + 0.005 NAD + 0.005 NADH + 0.005 NADP + 0.005 NADPH + 0.005 ATP + 0.005 ADP + 0.5 Phosphate + 0.005 PPi + 0.005 GTP + 0.005 GDP => Cofactor Pool | cytosol | - | - | -
rxn10104_c: Fatty acid oxidation (n-C16:0) | 7 NADH + PPi + AMP + 8 Acetyl-CoA + 8 H+ + 7 FADH2 => 7 H2O + ATP + 7 NAD + 8 CoA + 7 FAD + Palmitate | cytosol | - | - | -
rxn14173_c: Nitrite:(acceptor) oxidoreductase | H2O + Nitrite + 2 Cytochrome c3+ <=> Nitrate + 3 H+ + 2 Cytochrome c2+ | cytosol | 1.7.99.4 | cbra:A6J81_05865 or cpot:FOB25_23270 or csz:CSSP291_07365 or sec:SCH_1578 or cpot:FOB25_23275 or cpot:FOB25_22190 or cbra:A6J81_04445 or cpot:FOB25_19160 or cpot:FOB25_22220 or cpot:FOB25_22215 or elp:P12B_c1661 | -
rxn33884_c: Cytochrome C Oxidase | O2 + 4 H+ + 4 Cytochrome c2+ <=> 2 H2O + 4 Cytochrome c3+ | cytosol | 1.7.2.1, 1.9.3.1 | bdl:AK34_256 or hhy:Halhy_4875 | -
rxn08521_c: Reduced-Riboflavin:Nad+ Oxidoreductase | NADH + 2 H+ + Riboflavin <=> Reduced riboflavin + NAD | cytosol | 1.5.1.30, 1.5.1.41 | cbra:A6J81_16595 | -
rxn03976_c: reduced-riboflavin:NADP+ oxidoreductase | Reduced riboflavin + NADP <=> NADPH + 2 H+ + Riboflavin | cytosol | 1.5.1.30, 1.5.1.41 | cbra:A6J81_16595 | -
rxn08231_c: cardiolipin synthase (periplasmic, n-C18:0) | 2 Phosphatidylglycerol dioctadecanoyl <=> cardiolipin tetraoctadecanoyl + Glycerol | cytosol | - | - | -
rxn08224_c: cardiolipin hydrolase (periplasm, n-C18:0) | cardiolipin tetraoctadecanoyl + H2O <=> 1,2-dioctadecanoyl-sn-glycerol 3-phosphate + Phosphatidylglycerol dioctadecanoyl | cytosol | - | - | -